MGYG000313469.gff (ParkinsonLab/ChickenGIT_modeling): UDP-N-acetylmuramoyl-pentapeptide biosynthesis II (lysine-containing)
Organism: an organism or community that the file does not name
4 reactions and 4 genes.

1. Phosphoenolpyruvate:UDP-N-acetyl-D-glucosamine 1-carboxyvinyl-transferase, EC 2.5.1.7
   Phosphoenolpyruvate + UDP-N-acetylglucosamine → Phosphate + UDP-N-acetylglucosamine enolpyruvate  (cytosol)
   Genes: MGYG000313469_1_23701_24972

2. UDP-N-acetylmuramate:L-alanine ligase (ADP-forming), EC 6.3.2.8
   ATP + L-Alanine + UDP-MurNAc → ADP + Phosphate + H+ + UDP-N-acetylmuramoyl-L-alanine  (cytosol)
   Genes: MGYG000313469_1_29242_30570

3. UDP-N-acetylmuramoyl-L-alanine:D-glutamate ligase(ADP-forming), EC 6.3.2.9
   ATP + D-Glutamate + UDP-N-acetylmuramoyl-L-alanine → ADP + Phosphate + H+ + UDP-N-acetylmuramoyl-L-alanyl-D-glutamate  (cytosol)
   Genes: MGYG000313469_1_21064_22356

4. UDP-N-acetylmuramoyl-L-alanyl-D-glutamate:L-lysine gamma-ligase (ADP-forming), EC 6.3.2.7
   ATP + L-Lysine + UDP-N-acetylmuramoyl-L-alanyl-D-glutamate → ADP + Phosphate + H+ + UDP-N-acetylmuramoyl-L-alanyl-D-glutamyl-L-lysine  (cytosol)
   Genes: MGYG000313469_1_18494_19978

Genes: MGYG000313469_1_23701_24972, MGYG000313469_1_21064_22356, MGYG000313469_1_18494_19978, MGYG000313469_1_29242_30570